pyrimidine deoxyribonucleotides de novo biosynthesis II in an organism or community that the file does not name
Subsystem of C_beijerinckii_13821 (DriesClose/Validation-PaRMMoSaHN), a genome-scale metabolic model of an organism or community that the file does not name. It holds 37 reactions and 10 genes.

1. NAD+ phosphohydrolase, EC 3.6.1.9, 3.6.1.19
   H2O + NAD -> 2 H+ + AMP + Nicotinamide ribonucleotide  (cytosol)
   Genes: EGBHEG_15210 or EGBHEG_22700 or EGBHEG_25280 or EGBHEG_26105

2. ATP:2'-deoxy-5-hydroxymethylcytidine-5'-diphosphate phosphotransferase, EC 2.7.4.6
   ATP + 2'-Deoxy-5-hydroxymethylcytidine-5'-diphosphate <-> ADP + 2'-Deoxy-5-hydroxymethylcytidine-5'-triphosphate  (cytosol)
   Genes: EGBHEG_10225

3. ATP:UDP phosphotransferase, EC 2.7.4.6
   ATP + UDP <-> ADP + UTP  (cytosol)
   Genes: EGBHEG_10225

4. Uridine triphosphate pyrophosphohydrolase, EC 3.6.1.9, 3.6.1.19
   H2O + UTP -> PPi + 2 H+ + UMP  (cytosol)
   Genes: EGBHEG_22700 or EGBHEG_25280 or EGBHEG_26105

5. Anaerobic Uridine desoxribonucleotide-triphosphate reductase, EC 1.1.98.6
   H+ + Formate + UTP -> H2O + CO2 + dUTP  (cytosol)
   Genes: EGBHEG_22815

6. dUTP nucleotidohydrolase, EC 3.6.1.9, 3.6.1.19
   H2O + dUTP -> PPi + 2 H+ + dUMP  (cytosol)
   Genes: EGBHEG_22700 or EGBHEG_25280 or EGBHEG_26105

7. ATP:dUMP phosphotransferase, EC 2.7.4.12, 2.7.4.13, 2.7.4.9
   H+ + ATP + dUMP <-> ADP + dUDP  (cytosol)
   Genes: EGBHEG_24465

8. ATP:dUDP phosphotransferase, EC 2.7.4.6
   ATP + dUDP <-> ADP + dUTP  (cytosol)
   Genes: EGBHEG_10225

9. 5,10-Methylenetetrahydrofolate:dUMP C-methyltransferase, EC 2.1.1.45
   5-10-Methylenetetrahydrofolate + dUMP -> Dihydrofolate + dTMP  (cytosol)
   Genes: EGBHEG_06010

10. ATP:dTMP phosphotransferase, EC 2.7.4.12, 2.7.4.13, 2.7.4.9
   H+ + ATP + dTMP <-> ADP + dTDP  (cytosol)
   Genes: EGBHEG_19370 or EGBHEG_24465

11. ATP:dTDP phosphotransferase, EC 2.7.4.6
   ATP + dTDP <-> ADP + TTP  (cytosol)
   Genes: EGBHEG_10225

12. TMDSf, EC 2.1.1.45
   5-10-Methylenetetrahydrofolate + dUMP + FMNH2 <-> H+ + FMN + Tetrahydrofolate + dTMP  (cytosol)
   Genes: EGBHEG_06010

13. FAD nucleotidohydrolase, EC 3.6.1.9, 3.6.1.19
   H2O + FAD -> 2 H+ + AMP + FMN  (cytosol)
   Genes: EGBHEG_22700 or EGBHEG_25280 or EGBHEG_26105

14. UDP-glucose glucophosphohydrolase, EC 3.6.1.9, 3.6.1.19
   H2O + UDP-glucose -> 2 H+ + UMP + Glucose-1-phosphate  (cytosol)
   Genes: EGBHEG_22700 or EGBHEG_25280 or EGBHEG_26105

15. ATP:GDP phosphotransferase, EC 2.7.4.6
   ATP + GDP <-> ADP + GTP  (cytosol)
   Genes: EGBHEG_10225

16. ATP:nucleoside-diphosphate phosphotransferase, EC 2.7.4.6
   ATP + NDP <-> ADP + NTP  (cytosol)
   Genes: EGBHEG_10225

17. GTP diphosphohydrolase (diphosphate-forming), EC 3.6.1.9, 3.6.1.19
   H2O + GTP -> PPi + 2 H+ + GMP  (cytosol)
   Genes: EGBHEG_22700 or EGBHEG_25280 or EGBHEG_26105

18. 3'-phosphoadenylyl-sulfate sulfohydrolase, EC 3.6.1.9, 3.6.1.19
   H2O + 3-phosphoadenylylsulfate -> 2 H+ + Adenosine 3-5-bisphosphate + Sulfate  (cytosol)
   Genes: EGBHEG_22700 or EGBHEG_25280 or EGBHEG_26105

19. ATP:CDP phosphotransferase, EC 2.7.4.6
   ATP + CDP <-> ADP + CTP  (cytosol)
   Genes: EGBHEG_10225

20. CTP aminohydrolase, EC 3.5.4.13
   H2O + H+ + CTP -> NH3 + UTP  (cytosol)
   Genes: EGBHEG_08180

21. Anaerobic Cytosine desoxribonucleotide-triphosphate reductase, EC 1.1.98.6
   H+ + Formate + CTP -> H2O + CO2 + dCTP  (cytosol)
   Genes: EGBHEG_22815

22. dCTP aminohydrolase, EC 3.5.4.13
   H2O + H+ + dCTP -> NH3 + dUTP  (cytosol)
   Genes: EGBHEG_08180

23. ATP:dCDP phosphotransferase, EC 2.7.4.6
   ATP + dCDP <-> ADP + dCTP  (cytosol)
   Genes: EGBHEG_10225

24. ATP:IDP phosphotransferase, EC 2.7.4.6
   ATP + IDP <-> ADP + ITP  (cytosol)
   Genes: EGBHEG_10225

25. Inosine 5'-triphosphate pyrophosphohydrolase, EC 3.6.1.9, 3.6.1.19
   H2O + ITP -> PPi + 2 H+ + IMP  (cytosol)
   Genes: EGBHEG_22700 or EGBHEG_25280 or EGBHEG_26105

26. ATP:dADP phosphotransferase, EC 2.7.4.6
   ATP + dADP <-> ADP + dATP  (cytosol)
   Genes: EGBHEG_10225

27. ATP:dGDP phosphotransferase, EC 2.7.4.6
   ATP + dGDP <-> ADP + dGTP  (cytosol)
   Genes: EGBHEG_10225

28. 2'-Deoxyguanosine 5'-triphosphate diphosphohydrolase, EC 3.6.1.9, 3.6.1.19
   H2O + dGTP -> PPi + 2 H+ + dGMP  (cytosol)
   Genes: EGBHEG_22700 or EGBHEG_25280 or EGBHEG_26105

29. XTP pyrophosphohydrolase, EC 3.6.1.9, 3.6.1.19
   H2O + XTP -> PPi + 2 H+ + XMP  (cytosol)
   Genes: EGBHEG_22700 or EGBHEG_25280 or EGBHEG_26105

30. Deamino-NAD+ nucleotidohydrolase, EC 3.6.1.9, 3.6.1.19
   H2O + Deamido-NAD -> 2 H+ + AMP + Nicotinate ribonucleotide  (cytosol)
   Genes: EGBHEG_15210 or EGBHEG_22700 or EGBHEG_25280 or EGBHEG_26105

31. Dephospho-CoA nucleotidohydrolase, EC 3.6.1.9, 3.6.1.19
   H2O + Dephospho-CoA -> 2 H+ + AMP + Phosphopantetheine  (cytosol)
   Genes: EGBHEG_22700 or EGBHEG_25280 or EGBHEG_26105

32. ATP:dIDP phosphotransferase, EC 2.7.4.6
   ATP + dIDP <-> ADP + dITP  (cytosol)
   Genes: EGBHEG_10225

33. 2'-Deoxyinosine-5'-triphosphate pyrophosphohydrolase, EC 3.6.1.9, 3.6.1.19
   H2O + dITP -> PPi + 2 H+ + dIMP  (cytosol)
   Genes: EGBHEG_22700 or EGBHEG_25280 or EGBHEG_26105

34. Dinucleotide nucleotidohydrolase, EC 3.6.1.9, 3.6.1.19
   H2O + Dinucleotide -> 2 Mononucleotide  (cytosol)
   Genes: EGBHEG_22700 or EGBHEG_25280 or EGBHEG_26105

35. inosine triphosphate pyrophosphatase, EC 3.6.1.9, 3.6.1.19
   H2O + 6-Thioinosine-5'-triphosphate -> PPi + H+ + 6-Thioinosine 5'-monophosphate  (cytosol)
   Genes: EGBHEG_22700 or EGBHEG_25280 or EGBHEG_26105

36. Anaerobic Adenosine desoxribonucleotide-triphosphate reductase, EC 1.1.98.6
   H+ + ATP + Formate -> H2O + CO2 + dATP  (cytosol)
   Genes: EGBHEG_22815

37. Anaerobic Guanine desoxribonucleotide-triphosphate reductase, EC 1.1.98.6
   H+ + Formate + GTP -> H2O + CO2 + dGTP  (cytosol)
   Genes: EGBHEG_22815

Genes: EGBHEG_15210, EGBHEG_22700, EGBHEG_25280, EGBHEG_26105, EGBHEG_10225, EGBHEG_08180, EGBHEG_19370, EGBHEG_24465, EGBHEG_06010, EGBHEG_22815